# Cardiolipin Biosynthesis CL(10:0/i-15:0/i-15:0/18:2(9Z,11Z)) (SMP0181544)

Organism: Homo sapiens
Category: Metabolite Pathway / Metabolic

## Description
Cardiolipin (CL) is an important component of the inner mitochondrial membrane where it constitutes about 20% of the total lipid composition. It is essential for the optimal function of numerous enzymes that are involved in mitochondrial energy metabolism (Wikipedia). Cardiolipin biosynthesis occurs mainly in the mitochondria, but there also exists an alternative synthesis route for CDP-diacylglycerol that takes place in the endoplasmic reticulum. This second route may supplement this pathway. All membrane-localized enzymes are coloured dark green in the image. First, dihydroxyacetone phosphate (or glycerone phosphate) from glycolysis is used by the cytosolic enzyme glycerol-3-phosphate dehydrogenase [NAD(+)] to synthesize sn-glycerol 3-phosphate. Second, the mitochondrial outer membrane enzyme glycerol-3-phosphate acyltransferase esterifies an acyl-group to the sn-1 position of sn-glycerol 3-phosphate to form 1-acyl-sn-glycerol 3-phosphate (lysophosphatidic acid or LPA). Third, the enzyme 1-acyl-sn-glycerol-3-phosphate acyltransferase converts LPA into phosphatidic acid (PA or 1,2-diacyl-sn-glycerol 3-phosphate) by esterifying an acyl-group to the sn-2 position of the glycerol backbone. PA is then transferred to the inner mitochondrial membrane to continue cardiolipin synthesis. Fourth, magnesium-dependent phosphatidate cytidylyltransferase catalyzes the conversion of PA into CDP-diacylglycerol. Fifth, CDP-diacylglycerol--glycerol-3-phosphate 3-phosphatidyltransferase synthesizes phosphatidylglycerophosphate (PGP). Sixth, phosphatidylglycerophosphatase and protein-tyrosine phosphatase dephosphorylates PGP to form phosphatidylglycerol (PG). Last, cardiolipin synthase catalyzes the synthesis of cardiolipin by transferring a phosphatidyl group from a second CDP-diacylglycerol to PG. It requires a divalent metal cation cofactor.

## References
PMID 16678169, PMID 21173190, PMID 22409430, PMID 18238778, PMID 16460752, PMID 24549054, PMID 7772607, PMID 14702039, PMID 17974005